Propanoate metabolism in Arthrobacter sp. (strain FB24)
Subsystem of Path2Models BMID000000141785, a genome-scale metabolic model of Arthrobacter sp. (strain FB24). It holds 23 reactions and 59 genes.
The model assigns no subsystems; reactions are grouped by the KEGG pathway of their KEGG reaction, so a group may be only a fragment of its pathway. Arrows are two-way because the pipeline did not curate directions.

- CoA + acetoacetyl-CoA(4-) <=> 2 acetyl-CoA(4-) in the intracellular. Acetyl-CoA:acetyl-CoA C-acetyltransferase (EC 2.3.1.16, 2.3.1.9), encoded by Arth_0489 or Arth_1160 or Arth_2110 or Arth_2144 or Arth_2986 or Arth_3268 or Arth_4073.
- CoA + 3-oxopropanoate + NAD(+) <=> NADH(2-) + CO(2) + acetyl-CoA(4-) in the intracellular. 3-Oxopropanoate:NAD+ oxidoreductase (decarboxylating, CoA-acetylating) (EC 1.2.1.-, 1.2.1.18, 1.2.1.27), encoded by Arth_0420 or Arth_0823 or Arth_1323.
- CO(2) + acetyl-CoA(4-) + NADPH <=> CoA + 3-oxopropanoate + NADP(+) in the intracellular. 3-Oxopropanoate:NADP+ oxidoreductase (decarboxylating, CoA-acetylating) (EC 1.2.1.-, 1.2.1.18), encoded by Arth_0420 or Arth_0823 or Arth_1323.
- 3-oxopropanoate + L-glutamate <=> beta-alanine zwitterion + 2-oxoglutarate in the intracellular. beta-alanine:2-oxoglutarate aminotransferase (EC 2.6.1.19, 2.6.1.55), encoded by Arth_3118 or Arth_1757 or Arth_3094 or MetaCyc_GHIF_3165_MONOMER.
- 3-oxopropanoate + L-alanine zwitterion <=> beta-alanine zwitterion + pyruvate in the intracellular. L-Alanine:3-oxopropanoate aminotransferase (EC 2.6.1.18), encoded by Arth_1757 or Arth_3094 or Arth_3118.
- pyruvate + succinate(2-) <=> (2S,3R)-3-hydroxybutane-1,2,3-tricarboxylate in the intracellular. (2S,3R)-3-hydroxybutane-1,2,3-tricarboxylate pyruvate-lyase (succinate-forming) (EC 4.1.3.30), encoded by Arth_1524 or MetaCyc_GHIF_1559_MONOMER.
- (2S,3R)-3-hydroxybutane-1,2,3-tricarboxylate <=> (Z)-but-2-ene-1,2,3-tricarboxylate + H2O in the intracellular. (2S,3R)-3-Hydroxybutane-1,2,3-tricarboxylate hydro-lyase (EC 4.2.1.99), encoded by MetaCyc_GHIF_1680_MONOMER.
- (2R,3S)-2-methylcitrate <=> (Z)-but-2-ene-1,2,3-tricarboxylate + H2O in the intracellular. 2-Hydroxybutane-1,2,3-tricarboxylate hydro-lyase (EC 4.2.1.79), encoded by Arth_1525.
- H(+) + malonyl-CoA(5-) + NADPH <=> CoA + 3-oxopropanoate + NADP(+) in the intracellular. 3-oxopropanoate:NADP+ oxidoreductase (CoA-malonylating) (EC 1.2.1.-, 1.2.1.18, 1.2.1.75), encoded by Arth_0420 or Arth_0823 or Arth_1323.
- H(+) + malonyl-CoA(5-) + ADP + phosphate <=> acetyl-CoA(4-) + ATP + bicarbonate in the intracellular. Acetyl-CoA:carbon-dioxide ligase (ADP-forming) (EC 6.4.1.2), encoded by Arth_2012 or Arth_0096 or Arth_1271 or Arth_1386.
- H(+) + (S)-methylmalonyl-CoA(5-) + ADP + phosphate <=> ATP + bicarbonate + propionyl-CoA(4-) in the intracellular. Propanoyl-CoA:carbon-dioxide ligase (ADP-forming) (EC 6.4.1.3), encoded by Arth_1281.
- CoA + NAD(+) + (S)-methylmalonate semialdehyde <=> NADH(2-) + CO(2) + propionyl-CoA(4-) in the intracellular. (S)-Methylmalonate semialdehyde:NAD+ oxidoreductase (CoA-propanoylating) (EC 1.2.1.27), encoded by Arth_0420 or Arth_0823 or Arth_1323.
- H(+) + NADH(2-) + (R)-methylmalonyl-CoA(5-) <=> CoA + NAD(+) + (S)-methylmalonate semialdehyde in the intracellular. 3-Oxopropanoate:NAD+ oxidoreductase (decarboxylating, CoA-acetylating) (EC 1.2.1.18), encoded by Arth_0420 or Arth_0823 or Arth_1323.
- H(+) + NADH(2-) + 2-oxobutanoate <=> 2-hydroxybutyrate + NAD(+) in the intracellular. 2-Hydroxybutyrate:NAD+ oxidoreductase (EC 1.1.1.27), encoded by Arth_3978.
- H(+) + NADH(2-) + propanal <=> propan-1-ol + NAD(+) in the intracellular. Propane-1,3-diol:NAD+ 1-oxidoreductase (EC 1.1.1.1, 1.1.1.202), encoded by MetaCyc_GHIF_69_MONOMER or MetaCyc_GHIF_261_MONOMER or MetaCyc_GHIF_349_MONOMER or MetaCyc_GHIF_487_MONOMER or MetaCyc_GHIF_573_MONOMER or MetaCyc_GHIF_696_MONOMER or MetaCyc_GHIF_903_MONOMER or MetaCyc_GHIF_1162_MONOMER or MetaCyc_GHIF_1348_MONOMER or MetaCyc_GHIF_1526_MONOMER or MetaCyc_GHIF_1832_MONOMER or MetaCyc_GHIF_1837_MONOMER or MetaCyc_GHIF_1847_MONOMER or MetaCyc_GHIF_1848_MONOMER or MetaCyc_GHIF_1864_MONOMER or MetaCyc_GHIF_1866_MONOMER or MetaCyc_GHIF_2505_MONOMER or MetaCyc_GHIF_2696_MONOMER or MetaCyc_GHIF_3158_MONOMER or MetaCyc_GHIF_3510_MONOMER or MetaCyc_GHIF_3798_MONOMER or MetaCyc_GHIF_4044_MONOMER.
- CoA + propanoyl phosphate <=> propionyl-CoA(4-) + phosphate in the intracellular. propanoyl-CoA:phosphate propanoyltransferase (EC 2.3.1.8, 2.3.1.n10), encoded by Arth_3240.
- H(+) + AMP + propionyl-CoA(4-) <=> CoA + propanoyl-AMP(1-) in the intracellular. Propionyladenylate:CoA propionyltransferase (EC 6.2.1.1, 6.2.1.17), encoded by Arth_1527 or Arth_0433 or Arth_0511 or Arth_0533 or Arth_1759 or Arth_3378.
- H(+) + ATP + propionate <=> diphosphate(3-) + propanoyl-AMP(1-) in the intracellular. ATP:propanoate adenylyltransferase (EC 2.8.3.1, 6.2.1.1, 6.2.1.17), encoded by Arth_1527 or Arth_0433 or Arth_0511 or Arth_0533 or Arth_1759 or Arth_3378.
- (R)-methylmalonyl-CoA(5-) <=> (S)-methylmalonyl-CoA(5-) in the intracellular. Methylmalonyl-CoA epimerase (EC 5.1.99.1), encoded by Arth_2205.
- H2O + acryloyl-CoA(4-) <=> 3-hydroxypropanoyl-CoA(4-) in the intracellular. 3-Hydroxypropionyl-CoA hydro-lyase (EC 4.2.1.116, 4.2.1.17), encoded by Arth_0421 or Arth_0423.
- ATP + propionate <=> propanoyl phosphate + ADP in the intracellular. ATP:propanoate phosphotransferase (EC 2.7.2.1, 2.7.2.15), encoded by Arth_3238.
- ADP + phosphate + succinyl-CoA(5-) <=> CoA + succinate(2-) + ATP in the intracellular. Succinate:CoA ligase (ADP-forming) (EC 6.2.1.4, 6.2.1.5), encoded by Arth_0815 or Arth_0816.
- H(+) + CoA + succinate(2-) + GTP <=> GDP(2-) + phosphate + succinyl-CoA(5-) in the intracellular. Succinate:CoA ligase (GDP-forming) (EC 6.2.1.4), encoded by Arth_0815 or Arth_0816.